# Terpenoid backbone biosynthesis - Paraburkholderia sp. DD10
KEGG pathway padd00900
Organism: Paraburkholderia sp. DD10 (Prokaryotes > Bacteria > Betaproteobacteria > Paraburkholderia)
The steps and any description are KEGG's general ones. This genome's genes are matched to them by orthology.
Only part of this genome's gene assignments is listed here.
Class: Metabolism > Metabolism of terpenoids and polyketides

Reactions
* 2-C-Methyl-D-erythritol 2,4-cyclodiphosphate => 1-Hydroxy-2-methyl-2-butenyl 4-diphosphate. 2-C-Methyl-D-erythritol 2,4-cyclodiphosphate + 2 Reduced ferredoxin <=> 1-Hydroxy-2-methyl-2-butenyl 4-diphosphate + H2O + 2 Oxidized ferredoxin (R08689, EC 1.17.7.1). Catalysed by (E)-4-hydroxy-3-methylbut-2-enyl-diphosphate synthase: ispG (ACOCG7_18470).
* 2-C-Methyl-D-erythritol 2,4-cyclodiphosphate => 1-Hydroxy-2-methyl-2-butenyl 4-diphosphate. 1-Hydroxy-2-methyl-2-butenyl 4-diphosphate + H2O + Oxidized flavodoxin <=> 2-C-Methyl-D-erythritol 2,4-cyclodiphosphate + Reduced flavodoxin (R10859, EC 1.17.7.3). Catalysed by (E)-4-hydroxy-3-methylbut-2-enyl-diphosphate synthase: ispG.
